AGORA2 Escherichia coli CUMT8: Vitamin B12 metabolism
Organism: Escherichia coli CUMT8
22 reactions and 16 genes.

1. adenosylcobinamide amidohydrolase, EC 3.5.1.90
   adenosyl-cobyric acid + 1-Aminopropan-2-ol ⇌ Adenosyl cobinamide + Water  (cytosol)
   Genes: WP_001307158.1

2. Adenosyl cobinamide kinase, EC 2.7.1.156
   Adenosyl cobinamide + ATP → Adenosyl cobinamide phosphate + ADP + proton  (cytosol)
   Genes: ECMT8_RS09975 or (ECMT8_RS04660 or WP_000951778.1)

3. Adenosyl cobinamide phosphate guanyltransferase, EC 2.7.1.156
   Adenosyl cobinamide phosphate + GTP + proton → Adenosine-GDP-cobinamide + Diphosphate  (cytosol)
   Genes: 752790.3.2534_35.peg

4. Adenosylcobalamin 5-phosphate synthase, EC 3.1.3.73
   Adenosine-GDP-cobinamide + N1-(alpha-D-ribosyl)-5,6-dimethylbenzimidazole → Adenosylcobalamin + GMP + proton  (cytosol)
   Genes: 752790.3.2533_37.peg

5. cob(I)alamin adenosyltransferase, EC 2.5.1.17
   ATP + Cob(I)alamin + proton ⇌ Adenosylcobalamin + triphosphate(5-)  (cytosol)

6. Cobinamide adenyltransferase, EC 2.5.1.17
   ATP + Cobinamide + proton ⇌ Adenosyl cobinamide + triphosphate(5-)  (cytosol)
   Genes: ECMT8_RS03200

7. Adenosyl cobinamide kinase (GTP), EC 2.7.1.156
   Adenosyl cobinamide + GTP → Adenosyl cobinamide phosphate + GDP + proton  (cytosol)
   Genes: ECMT8_RS09975 or (ECMT8_RS04660 or WP_000951778.1)

8. adenosylcobinamide-phosphate synthase, EC 6.3.1.10
   adenosyl-cobyric acid + 1-Aminopropan-2-ol + ATP → Adenosyl cobinamide + ADP + proton + hydrogenphosphate  (cytosol)
   Genes: 752790.3.4057.peg

9. adenosylcobinamide-phosphate synthase, EC 6.3.1.10
   adenosyl-cobyric acid + D-1-Aminopropan-2-ol O-phosphate + ATP → Adenosyl cobinamide phosphate + ADP + proton + hydrogenphosphate  (cytosol)
   Genes: 752790.3.4057.peg

10. NADH cobIIalamin oxidoreductase, EC 1.16.1.4
   2 Cob(I)alamin + proton + Nicotinamide adenine dinucleotide ⇌ 2 Cob(II)alamin + Nicotinamide adenine dinucleotide - reduced  (cytosol)
   Genes: ECMT8_RS09875

11. precorrin-4 C11-methyltransferase, EC 2.1.1.133
   S-Adenosyl-L-methionine + cobalt-precorrin 4 → S-Adenosyl-L-homocysteine + cobalt-precorrin 5 + proton  (cytosol)

12. S adenosyl L methionine precorrin 1 C methyltransferase
   S-Adenosyl-L-methionine + Precorrin 1 ⇌ S-Adenosyl-L-homocysteine + dihydrosirohydrochlorin  (cytosol)
   Genes: ECMT8_RS14760

13. S adenosyl L methionine uroporphyrinogen III C methyltransferase
   S-Adenosyl-L-methionine + Uroporphyrinogen III ⇌ S-Adenosyl-L-homocysteine + proton + Precorrin 1  (cytosol)
   Genes: ECMT8_RS14760

14. sirohydrochlorin dehydrogenase (NAD), EC 1.3.1.76, 2.1.1.107
   dihydrosirohydrochlorin + Nicotinamide adenine dinucleotide → proton + Nicotinamide adenine dinucleotide - reduced + sirohydrochlorin  (cytosol)
   Genes: 752790.3.1556_1.peg or 752790.3.1556_1.peg

15. sirohydrochlorin ferrochelatase, EC 2.1.1.107, 1.3.1.76, 4.99.1.4
   Fe2+ + sirohydrochlorin → 3 proton + Siroheme  (cytosol)
   Genes: ECMT8_RS14760

16. precorrin-5 C1-methyltransferase, EC 2.1.1.-
   S-Adenosyl-L-methionine + cobalt-precorrin 5 + Water → Acetaldehyde + S-Adenosyl-L-homocysteine + cobalt-precorrin 6 + proton  (cytosol)

17. Oxygen Independent coproporphyrinogen-III oxidase, EC 1.3.99.22
   2 S-Adenosyl-L-methionine + Coproporphyrinogen III → 2 Carbon dioxide + 2 5-Deoxyadenosine + 2 L-methionine + Protoporphyrinogen IX  (cytosol)
   Genes: ECMT8_RS21705

18. protoporphyrinogen oxidase (anaerobic), EC 1.3.3.4
   3 Fumarate + Protoporphyrinogen IX → Protoporphyrin + 3 Succinate  (cytosol)
   Genes: ECMT8_RS22535

19. cob(II)yrinic acid a,c-diamide reductase, EC 1.16.8.1
   2 Cob(II)yrinate a,c diamide + Nicotinamide adenine dinucleotide - reduced → 2 Cob(I)yrinate a,c diamide + proton + Nicotinamide adenine dinucleotide  (cytosol)

20. cob(I)yrinic acid a,c-diamide adenosyltransferase, EC 2.5.1.17
   ATP + Cob(I)yrinate a,c diamide + proton → Adenosyl cobyrinate diamide + triphosphate(5-)  (cytosol)
   Genes: 752790.3.2550_31.peg or 752790.3.3914_31.peg

21. L threonine kinase, EC 2.7.1.177
   ATP + L-threonine → ADP + proton + L-Threonine O-3-phosphate  (cytosol)

22. alpha-ribazole 5-phosphate phosphatase, EC 3.1.3.-
   N1-(5-Phospho-alpha-D-ribosyl)-5,6-dimethylbenzimidazole + Water → hydrogenphosphate + N1-(alpha-D-ribosyl)-5,6-dimethylbenzimidazole  (cytosol)
   Genes: ECMT8_RS17295

Genes: 752790.3.2534_35.peg, WP_001307158.1, 752790.3.4057.peg, ECMT8_RS09975, ECMT8_RS04660, WP_000951778.1, 752790.3.2533_37.peg, ECMT8_RS03200, ECMT8_RS09875, ECMT8_RS21705, 752790.3.2550_31.peg, 752790.3.3914_31.peg, ECMT8_RS14760, ECMT8_RS22535, ECMT8_RS17295, 752790.3.1556_1.peg